De Novo Triacylglycerol Biosynthesis TG(15:0/22:1(13Z)/22:5(4Z,7Z,10Z,13Z,16Z)) (SMP0065089, PW066099)

Organism: Mus musculus
Category: Metabolic

Summary
A triglyceride (TG, triacylglycerol, TAG, or triacylglyceride) is an ester derived from glycerol and three fatty acids. Triglycerides are the main constituents of body fat in humans and other animals, as well as vegetable fat. They are also present in the blood to enable the bidirectional transference of adipose fat and blood glucose from the liver, and are a major component of human skin oils (Wikipedia). De novo biosynthesis of triglycerides is also known as the phosphatidic acid pathway, and it is mainly associated with the liver and adipose tissue. All membrane-localized enzymes are coloured dark green in the image. First, dihydroxyacetone phosphate (or glycerone phosphate) from glycolysis is used by the cytosolic enzyme glycerol-3-phosphate dehydrogenase [NAD(+)] to synthesize sn-glycerol 3-phosphate. Second, the mitochondrial outer membrane enzyme glycerol-3-phosphate acyltransferase esterifies an acyl-group to the sn-1 position of sn-glycerol 3-phosphate to form 1-acyl-sn-glycerol 3-phosphate (lysophosphatidic acid or LPA). The next three steps are localized to the endoplasmic reticulum membrane. The enzyme 1-acyl-sn-glycerol-3-phosphate acyltransferase converts LPA into phosphatidic acid (1,2-diacyl-sn-glycerol 3-phosphate) by esterifying an acyl-group to the sn-2 position of the glycerol backbone. Next, magnesium-dependent phosphatidate phosphatase catalyzes the conversion of phosphatidic acid into diacylglycerol. Last, the enzyme diacylglycerol O-acyltransferase synthesizes triacylglycerol from diacylglycerol and a fatty acyl-CoA.

Proteins
Diacylglycerol O-acyltransferase 1 (Dgat1, Q9Z2A7); Glycerol-3-phosphate acyltransferase 1, mitochondrial (Gpam, Q61586); Phosphatidate phosphatase LPIN1 (Lpin1, Q91ZP3); 1-acyl-sn-glycerol-3-phosphate acyltransferase beta (Agpat2, Q8K3K7); Glycerol-3-phosphate dehydrogenase [NAD(+)], cytoplasmic (Gpd1, P13707)

Metabolites
Coenzyme A; DG(15:0/22:1(13Z)/0:0); Dihydroxyacetone phosphate; Erucoyl-CoA; Glycerol 3-phosphate; Hydrogen Ion; LPA(15:0/0:0); NAD; NADH; Osbondoyl-CoA; PA(15:0/22:1(13Z)); Pentadecanoyl-CoA; Phosphate; TG(15:0/22:1(13Z)/22:5(4Z,7Z,10Z,13Z,16Z)); Water

Steps
1. NADH + Dihydroxyacetone phosphate + Hydrogen Ion => NAD + Glycerol 3-phosphate; catalysed by Glycerol-3-phosphate dehydrogenase [NAD(+)], cytoplasmic (Gpd1)
2. Pentadecanoyl-CoA + Glycerol 3-phosphate => Coenzyme A + LPA(15:0/0:0); catalysed by Glycerol-3-phosphate acyltransferase 1, mitochondrial (Gpam)
3. Transport: LPA(15:0/0:0) [Mitochondrial Outer Membrane] => LPA(15:0/0:0) [Endoplasmic Reticulum Membrane]
4. LPA(15:0/0:0) + Erucoyl-CoA => Coenzyme A + PA(15:0/22:1(13Z)); catalysed by 1-acyl-sn-glycerol-3-phosphate acyltransferase beta (Agpat2)
5. PA(15:0/22:1(13Z)) + Water => DG(15:0/22:1(13Z)/0:0) + Phosphate; catalysed by Phosphatidate phosphatase LPIN1 (Lpin1)
6. Osbondoyl-CoA + DG(15:0/22:1(13Z)/0:0) => Coenzyme A + TG(15:0/22:1(13Z)/22:5(4Z,7Z,10Z,13Z,16Z)); catalysed by Diacylglycerol O-acyltransferase 1 (Dgat1)

Linked pathways
Glycolysis via Dihydroxyacetone phosphate